Fatty acid biosynthesis in Eubacterium ventriosum
Subsystem of 39496.16 (emmamglass/ProbioticsAndWomensHealth), a genome-scale metabolic model of Eubacterium ventriosum. It holds 35 reactions and 14 genes.
The model file names no subsystems; reactions are grouped by the subsystem or pathway that their identifiers have in BiGG, VMH, KEGG or MetaCyc, so a group may be only a fragment of its pathway.
The model names genes by KEGG entries, such as csci:HDCHBGLK_00610. These are probably homologs, not this organism's own genes.

- Butyryl-ACP + NAD <=> But-2-enoyl-[acyl-carrier protein] + NADH + 2 H+ in the cytosol. 2enoyl-acp reductase (c4:0) (EC 1.3.1.9, 2.3.1.86), encoded by csci:HDCHBGLK_00610.
- (R)-3-Hydroxybutanoyl-[acyl-carrier protein] <=> H2O + But-2-enoyl-[acyl-carrier protein] in the cytosol. Crotonoyl-[Acyl-Carrier-Protein] Hydratase (EC 4.2.1.58), encoded by ehl:EHLA_0872.
- Myristoyl-ACP + NAD <=> (2E)-Tetradecenoyl-[acp] + NADH + 2 H+ in the cytosol. C-acyltransferase(decarboxylating, oxoacyl- and enoyl-reducing) (EC 1.3.1.9, 2.3.1.86), encoded by csci:HDCHBGLK_00610.
- HMA <=> H2O + (2E)-Tetradecenoyl-[acp] in the cytosol. Fatty-Acid Synthase (EC 2.3.1.85, 2.3.1.86, 4.2.1.59), encoded by ehl:EHLA_0872.
- Dodecanoyl-ACP + NAD <=> (2E)-Dodecenoyl-[acp] + NADH + 2 H+ in the cytosol. Trans Dodec-2-Enoyl-[Acp] Reductase (EC 1.3.1.9, 2.3.1.86), encoded by csci:HDCHBGLK_00610.
- D-3-Hydroxydodecanoyl-[acp] <=> H2O + (2E)-Dodecenoyl-[acp] in the cytosol. Fatty-Acid Synthase (EC 2.3.1.85, 2.3.1.86, 4.2.1.58), encoded by ehl:EHLA_0872.
- hexadecanoyl-acp + NAD <=> (2E)-Hexadecenoyl-[acp] + NADH + H+ in the cytosol. 2enoyl-acp reductase (c16:0) (EC 1.3.1.9, 2.3.1.86), encoded by csci:HDCHBGLK_00610.
- 2 H+ + R-3-hydroxypalmitoyl-acyl-carrierprotein- <=> H2O + (2E)-Hexadecenoyl-[acp] in the cytosol. Fatty-Acid Synthase (EC 2.3.1.85, 2.3.1.86, 4.2.1.61), encoded by ehl:EHLA_0872.
- Octanoyl-ACP + NAD <=> (2E)-Octenoyl-[acp] + NADH + H+ in the cytosol. Trans Oct-2-Enoyl-[Acp] Reductase (EC 1.3.1.9, 2.3.1.86), encoded by csci:HDCHBGLK_00610.
- (R)-3-Hydroxyoctanoyl-[acyl-carrier protein] <=> H2O + (2E)-Octenoyl-[acp] in the cytosol. Fatty-Acid Synthase (EC 2.3.1.85, 2.3.1.86, 4.2.1.58), encoded by ehl:EHLA_0872.
- Decanoyl-ACP + NAD <=> (2E)-Decenoyl-[acp] + NADH + 2 H+ in the cytosol. 2enoyl-acp reductase (c10:0) (EC 1.3.1.9, 2.3.1.86), encoded by csci:HDCHBGLK_00610.
- (R)-3-Hydroxydecanoyl-[acyl-carrier protein] <=> H2O + H+ + (2E)-Decenoyl-[acp] in the cytosol. Fatty-Acid Synthase (EC 2.3.1.85, 2.3.1.86, 4.2.1.58), encoded by ehl:EHLA_0872.
- Hexanoyl-ACP + NAD <=> (2E)-Hexenoyl-[acp] + NADH + H+ in the cytosol. Trans Hex-2-Enoyl-[Acp]-Reductase (EC 1.3.1.9, 2.3.1.86), encoded by csci:HDCHBGLK_00610.
- D-3-Hydroxyhexanoyl-[acp] <=> H2O + (2E)-Hexenoyl-[acp] in the cytosol. Fatty-Acid Synthase (EC 2.3.1.85, 2.3.1.86, 4.2.1.58), encoded by ehl:EHLA_0872.
- R-3-hydroxypalmitoyl-acyl-carrierprotein- + NADP + 2 H+ <=> 3-oxohexadecanoyl-acp + NADPH in the cytosol. (3R)-3-Hydroxypalmitoyl-[acyl-carrier-protein]:NADP+ oxidoreductase (EC 1.1.1.100, 2.3.1.85, 2.3.1.86), encoded by rgn:RGna_08600 or bhu:bhn_I2240.
- Myristoyl-ACP + Malonyl-acyl-carrierprotein- <=> CO2 + 3-oxohexadecanoyl-acp + ACP in the cytosol. 3-oxoacyl-[acyl-carrier-protein] synthase (EC 2.3.1.179, 2.3.1.180, 2.3.1.41), encoded by csh:Closa_0035.
- H+ + Malonyl-CoA + ACP <=> Malonyl-acyl-carrierprotein- + CoA in the cytosol. FabD (EC 2.3.1.39, 2.3.1.85, 2.3.1.86), encoded by blab:EYS05_04210.
- Butyryl-ACP + Malonyl-acyl-carrierprotein- <=> CO2 + 3-Oxohexanoyl-[acp] + ACP in the cytosol. 3-oxo-hexanoyl-[acyl-carrier protein] synthase (EC 2.3.1.179, 2.3.1.180, 2.3.1.41), encoded by csh:Closa_0035.
- D-3-Hydroxyhexanoyl-[acp] + NADP <=> 3-Oxohexanoyl-[acp] + NADPH in the cytosol. 3-Hydroxyhexanoyl-[Acyl-Carrier Protein] Reductase (EC 1.1.1.100, 2.3.1.85, 2.3.1.86), encoded by rgn:RGna_08600 or bhu:bhn_I2240.
- Octanoyl-ACP + Malonyl-acyl-carrierprotein- <=> CO2 + 3-oxodecanoyl-acp + ACP in the cytosol. 3-oxo-decanoyl-[acyl-carrier protein] synthase (EC 2.3.1.179, 2.3.1.180, 2.3.1.41), encoded by csh:Closa_0035.
- (R)-3-Hydroxydecanoyl-[acyl-carrier protein] + NADP <=> 3-oxodecanoyl-acp + NADPH + H+ in the cytosol. (3R)-3-Hydroxydecanoyl-[acyl-carrier-protein]:NADP+ oxidoreductase (EC 1.1.1.100, 2.3.1.85, 2.3.1.86), encoded by rgn:RGna_08600 or bhu:bhn_I2240.
- Dodecanoyl-ACP + Malonyl-acyl-carrierprotein- <=> CO2 + 3-oxotetradecanoyl-acp + ACP in the cytosol. Beta-Ketoacyl-Acp Synthetase (EC 2.3.1.179, 2.3.1.180, 2.3.1.41), encoded by csh:Closa_0035.
- HMA + NADP <=> 3-oxotetradecanoyl-acp + NADPH in the cytosol. 3-Oxo-Meristoyl-[Acyl-Carrier Protein] Reductase (EC 1.1.1.100, 2.3.1.85, 2.3.1.86), encoded by rgn:RGna_08600 or bhu:bhn_I2240.
- H+ + Hexanoyl-ACP + Malonyl-acyl-carrierprotein- <=> CO2 + 3-oxooctanoyl-acp + ACP in the cytosol. 3-oxo-octanoyl-[acyl-carrier protein] synthase (EC 2.3.1.179, 2.3.1.180, 2.3.1.41), encoded by csh:Closa_0035.
- (R)-3-Hydroxyoctanoyl-[acyl-carrier protein] + NADP <=> 3-oxooctanoyl-acp + NADPH + H+ in the cytosol. (3R)-3-Hydroxyoctanoyl-[acyl-carrier-protein]:NADP+ oxidoreductase (EC 1.1.1.100, 2.3.1.85, 2.3.1.86), encoded by rgn:RGna_08600 or bhu:bhn_I2240.
- Acetyl-ACP + Malonyl-acyl-carrierprotein- <=> CO2 + Acetoacetyl-ACP + ACP in the cytosol. Acetoacetyl-[Acyl-Carrier Protein] Synthase (EC 2.3.1.179, 2.3.1.180, 2.3.1.41), encoded by csh:Closa_0035.
- (R)-3-Hydroxybutanoyl-[acyl-carrier protein] + NADP <=> Acetoacetyl-ACP + NADPH in the cytosol. (3R)-3-Hydroxybutanoyl-[acyl-carrier protein]:NADP+ oxidoreductase (EC 1.1.1.100, 2.3.1.85, 2.3.1.86), encoded by rgn:RGna_08600 or bhu:bhn_I2240.
- Decanoyl-ACP + Malonyl-acyl-carrierprotein- <=> CO2 + 3-oxododecanoyl-acp + ACP in the cytosol. 3-oxo-dodecanoyl-[acyl-carrier protein] synthase (EC 2.3.1.179, 2.3.1.180, 2.3.1.41), encoded by csh:Closa_0035.
- D-3-Hydroxydodecanoyl-[acp] + NADP <=> 3-oxododecanoyl-acp + NADPH in the cytosol. 3-Oxo-Dodecanoyl-[Acyl-Carrier Protein] Reductase (EC 1.1.1.100, 2.3.1.85, 2.3.1.86), encoded by rgn:RGna_08600 or bhu:bhn_I2240.
- H+ + hexadecanoyl-acp + Malonyl-acyl-carrierprotein- <=> 3-Oxostearoyl-[acp] + CO2 + ACP in the cytosol. 3-Oxoacyl-[Acyl-Carrier-Protein] Synthase Homolog (EC 2.3.1.-, 2.3.1.179, 2.3.1.41), encoded by csh:Closa_0035.
- H2O + Octanoyl-ACP <=> octanoate + H+ + ACP in the cytosol. Fatty-Acyl-Acp Hydrolase (N-C8:0) (EC 3.1.2.-, 3.1.2.14), encoded by anr:Ana3638_03810.
- H2O + Decanoyl-ACP <=> Decanoate + H+ + ACP in the cytosol. Fatty-Acyl-Acp Hydrolase (N-C10:0) (EC 3.1.2.-, 3.1.2.14), encoded by anr:Ana3638_03810.
- H2O + Dodecanoyl-ACP <=> ddca + H+ + ACP in the cytosol. 3.1.2.21-RXN (EC 3.1.2.14), encoded by anr:Ana3638_03810.
- ATP + Acetyl-CoA + H2CO3 => Malonyl-CoA + ADP + Phosphate + H+ in the cytosol. ACCOACr (EC 6.4.1.2), encoded by lfr:LC40_0226 or rto:RTO_10350 or arf:AR1Y2_3242.
- Palmitate + ATP + CoA => Palmitoyl-CoA + PPi + AMP + H+ in the cytosol. Acyl-Coenzyme A Ligase (EC 6.2.1.3), encoded by pft:JBW_01234 or bgm:CAL15_20670 or cbe:Cbei_0254 or ral:Rumal_2905.